A KEGG organism pathway
Organism: Brucella canis HSK A52141 (Prokaryotes > Bacteria > Alphaproteobacteria > Brucella)
The steps and any description are KEGG's general ones. This genome's genes are matched to them by orthology.

[Reaction sequence 1]
1. L-Aspartate => 4-Phospho-L-aspartate. ATP + L-Aspartate <=> ADP + 4-Phospho-L-aspartate (R00480, EC 2.7.2.4). Catalysed by aspartate kinase: BCA52141_I2217.
2. 4-Phospho-L-aspartate => L-Aspartate 4-semialdehyde. L-Aspartate 4-semialdehyde + Orthophosphate + NADP+ <=> 4-Phospho-L-aspartate + NADPH + H+ (R02291, EC 1.2.1.11). Catalysed by aspartate-semialdehyde dehydrogenase: BCA52141_II1788.
3. L-Aspartate 4-semialdehyde => (2S,4S)-4-Hydroxy-2,3,4,5-tetrahydrodipicolinate. L-Aspartate 4-semialdehyde + Pyruvate <=> (2S,4S)-4-Hydroxy-2,3,4,5-tetrahydrodipicolinate + H2O (R10147, EC 4.3.3.7). Catalysed by 4-hydroxy-tetrahydrodipicolinate synthase: BCA52141_I0687, BCA52141_II0623.
4. (2S,4S)-4-Hydroxy-2,3,4,5-tetrahydrodipicolinate => 2,3,4,5-Tetrahydrodipicolinate. 2,3,4,5-Tetrahydrodipicolinate + NAD+ + H2O <=> (2S,4S)-4-Hydroxy-2,3,4,5-tetrahydrodipicolinate + NADH + H+ (R04198, EC 1.17.1.8). Catalysed by 4-hydroxy-tetrahydrodipicolinate reductase: BCA52141_II1493. Alternatively: 2,3,4,5-Tetrahydrodipicolinate + NADP+ + H2O <=> (2S,4S)-4-Hydroxy-2,3,4,5-tetrahydrodipicolinate + NADPH + H+ (R04199, EC 1.17.1.8). Catalysed by 4-hydroxy-tetrahydrodipicolinate reductase: BCA52141_II1493.
5. 2,3,4,5-Tetrahydrodipicolinate => N-Succinyl-2-L-amino-6-oxoheptanedioate. Succinyl-CoA + 2,3,4,5-Tetrahydrodipicolinate + H2O <=> CoA + N-Succinyl-2-L-amino-6-oxoheptanedioate (R04365, EC 2.3.1.117). Catalysed by 2,3,4,5-tetrahydropyridine-2,6-dicarboxylate N-succinyltransferase: BCA52141_II1526.
6. N-Succinyl-2-L-amino-6-oxoheptanedioate => N-Succinyl-LL-2,6-diaminoheptanedioate. N-Succinyl-LL-2,6-diaminoheptanedioate + 2-Oxoglutarate <=> N-Succinyl-2-L-amino-6-oxoheptanedioate + L-Glutamate (R04475, EC 2.6.1.17). Catalysed by acetylornithine/N-succinyldiaminopimelate aminotransferase: BCA52141_I1202.
7. N-Succinyl-LL-2,6-diaminoheptanedioate => LL-2,6-Diaminoheptanedioate. N-Succinyl-LL-2,6-diaminoheptanedioate + H2O <=> Succinate + LL-2,6-Diaminoheptanedioate (R02734, EC 3.5.1.18). Catalysed by succinyl-diaminopimelate desuccinylase: BCA52141_II1523.
8. LL-2,6-Diaminoheptanedioate <=> meso-2,6-Diaminoheptanedioate (R02735, EC 5.1.1.7). Catalysed by diaminopimelate epimerase: BCA52141_I2112.
9. meso-2,6-Diaminoheptanedioate => L-Lysine. meso-2,6-Diaminoheptanedioate <=> L-Lysine + CO2 (R00451, EC 4.1.1.20). Catalysed by diaminopimelate decarboxylase: BCA52141_I2035.

[Reaction sequence 2]
1. 5-Phospho-alpha-D-ribose 1-diphosphate => 1-(5-Phospho-D-ribosyl)-ATP. 1-(5-Phospho-D-ribosyl)-ATP + Diphosphate <=> ATP + 5-Phospho-alpha-D-ribose 1-diphosphate (R01071, EC 2.4.2.17). Catalysed by ATP phosphoribosyltransferase: BCA52141_II0946; ATP phosphoribosyltransferase regulatory subunit: BCA52141_II0947.
2. 1-(5-Phospho-D-ribosyl)-ATP => Phosphoribosyl-AMP. 1-(5-Phospho-D-ribosyl)-ATP + H2O <=> Phosphoribosyl-AMP + Diphosphate (R04035, EC 3.6.1.31). Catalysed by phosphoribosyl-ATP pyrophosphohydrolase: BCA52141_I1865.
3. Phosphoribosyl-AMP => 5-(5-Phospho-D-ribosylaminoformimino)-1-(5-phosphoribosyl)-imidazole-4-carboxamide. Phosphoribosyl-AMP + H2O <=> 5-(5-Phospho-D-ribosylaminoformimino)-1-(5-phosphoribosyl)-imidazole-4-carboxamide (R04037, EC 3.5.4.19). Catalysed by phosphoribosyl-AMP cyclohydrolase: BCA52141_I0011.
4. 5-(5-Phospho-D-ribosylaminoformimino)-1-(5-phosphoribosyl)-imidazole-4-carboxamide <=> N-(5'-Phospho-D-1'-ribulosylformimino)-5-amino-1-(5''-phospho-D-ribosyl)-4-imidazolecarboxamide (R04640, EC 5.3.1.16). Catalysed by phosphoribosylformimino-5-aminoimidazole carboxamide ribotide isomerase: BCA52141_I1868.
5. N-(5'-Phospho-D-1'-ribulosylformimino)-5-amino-1-(5''-phospho-D-ribosyl)-4-imidazolecarboxamide => D-erythro-1-(Imidazol-4-yl)glycerol 3-phosphate. N-(5'-Phospho-D-1'-ribulosylformimino)-5-amino-1-(5''-phospho-D-ribosyl)-4-imidazolecarboxamide + L-Glutamine <=> D-erythro-1-(Imidazol-4-yl)glycerol 3-phosphate + 1-(5'-Phosphoribosyl)-5-amino-4-imidazolecarboxamide + L-Glutamate (R04558, EC 4.3.2.10). Catalysed by imidazole glycerol-phosphate synthase subunit HisF: BCA52141_I1867; imidazole glycerol-phosphate synthase subunit HisH: BCA52141_I1870.
6. D-erythro-1-(Imidazol-4-yl)glycerol 3-phosphate => 3-(Imidazol-4-yl)-2-oxopropyl phosphate. D-erythro-1-(Imidazol-4-yl)glycerol 3-phosphate <=> 3-(Imidazol-4-yl)-2-oxopropyl phosphate + H2O (R03457, EC 4.2.1.19). Catalysed by imidazoleglycerol-phosphate dehydratase: BCA52141_I1873.
7. 3-(Imidazol-4-yl)-2-oxopropyl phosphate => L-Histidinol phosphate. L-Histidinol phosphate + 2-Oxoglutarate <=> 3-(Imidazol-4-yl)-2-oxopropyl phosphate + L-Glutamate (R03243, EC 2.6.1.9). Catalysed by histidinol-phosphate aminotransferase: BCA52141_I0697, BCA52141_I2025.
8. L-Histidinol phosphate => L-Histidinol. L-Histidinol phosphate + H2O <=> L-Histidinol + Orthophosphate (R03013, EC 3.1.3.15). Catalysed by histidinol-phosphatase: BCA52141_II1168.
9. L-Histidinol => L-Histidinal. L-Histidinol + NAD+ <=> L-Histidinal + NADH + H+ (R03012, EC 1.1.1.23). Catalysed by histidinol dehydrogenase: BCA52141_I1279.
10. L-Histidinal => L-Histidine. L-Histidinal + H2O + NAD+ <=> L-Histidine + NADH + H+ (R01163, EC 1.1.1.23). Catalysed by histidinol dehydrogenase: BCA52141_I1279.

[Reaction sequence 3]
1. Phosphoenolpyruvate + D-Erythrose 4-phosphate => 2-Dehydro-3-deoxy-D-arabino-heptonate 7-phosphate. Phosphoenolpyruvate + D-Erythrose 4-phosphate + H2O <=> 2-Dehydro-3-deoxy-D-arabino-heptonate 7-phosphate + Orthophosphate (R01826, EC 2.5.1.54). Catalysed by 3-deoxy-7-phosphoheptulonate synthase: BCA52141_I0111.
2. 2-Dehydro-3-deoxy-D-arabino-heptonate 7-phosphate => 3-Dehydroquinate. 2-Dehydro-3-deoxy-D-arabino-heptonate 7-phosphate <=> 3-Dehydroquinate + Orthophosphate (R03083, EC 4.2.3.4). Catalysed by 3-dehydroquinate synthase: BCA52141_I1966.
3. 3-Dehydroquinate => 3-Dehydroshikimate. 3-Dehydroquinate <=> 3-Dehydroshikimate + H2O (R03084, EC 4.2.1.10). Catalysed by 3-dehydroquinate dehydratase II: BCA52141_I0274.
4. 3-Dehydroshikimate => Shikimate. Shikimate + NADP+ <=> 3-Dehydroshikimate + NADPH + H+ (R02413, EC 1.1.1.25). Catalysed by shikimate dehydrogenase: BCA52141_I1896.
5. Shikimate => Shikimate 3-phosphate. ATP + Shikimate <=> ADP + Shikimate 3-phosphate (R02412, EC 2.7.1.71). Catalysed by shikimate kinase: BCA52141_I1963.
6. Shikimate 3-phosphate => 5-O-(1-Carboxyvinyl)-3-phosphoshikimate. Phosphoenolpyruvate + Shikimate 3-phosphate <=> Orthophosphate + 5-O-(1-Carboxyvinyl)-3-phosphoshikimate (R03460, EC 2.5.1.19). Catalysed by 3-phosphoshikimate 1-carboxyvinyltransferase: BCA52141_I1658.
7. 5-O-(1-Carboxyvinyl)-3-phosphoshikimate => Chorismate. 5-O-(1-Carboxyvinyl)-3-phosphoshikimate <=> Chorismate + Orthophosphate (R01714, EC 4.2.3.5). Catalysed by chorismate synthase: BCA52141_I1008.

[Reaction sequence 4]
1. Chorismate => Anthranilate. Chorismate + Ammonia <=> Anthranilate + Pyruvate + H2O (R00985, EC 4.1.3.27). Catalysed by anthranilate synthase: BCA52141_I2673. Alternatively: Chorismate + L-Glutamine <=> Anthranilate + Pyruvate + L-Glutamate (R00986, EC 4.1.3.27). Catalysed by anthranilate synthase: BCA52141_I2673.
2. Anthranilate => N-(5-Phospho-D-ribosyl)anthranilate. N-(5-Phospho-D-ribosyl)anthranilate + Diphosphate <=> Anthranilate + 5-Phospho-alpha-D-ribose 1-diphosphate (R01073, EC 2.4.2.18). Catalysed by anthranilate phosphoribosyltransferase: BCA52141_I3354.
3. N-(5-Phospho-D-ribosyl)anthranilate <=> 1-(2-Carboxyphenylamino)-1-deoxy-D-ribulose 5-phosphate (R03509, EC 5.3.1.24). Catalysed by phosphoribosylanthranilate isomerase: BCA52141_I1823.
4. 1-(2-Carboxyphenylamino)-1-deoxy-D-ribulose 5-phosphate => Indoleglycerol phosphate. 1-(2-Carboxyphenylamino)-1-deoxy-D-ribulose 5-phosphate <=> Indoleglycerol phosphate + CO2 + H2O (R03508, EC 4.1.1.48). Catalysed by indole-3-glycerol phosphate synthase: BCA52141_I3352.
5. Indoleglycerol phosphate => L-Tryptophan. L-Serine + Indoleglycerol phosphate <=> L-Tryptophan + D-Glyceraldehyde 3-phosphate + H2O (R02722, EC 4.2.1.20). Catalysed by tryptophan synthase alpha chain: BCA52141_I1828; tryptophan synthase beta chain: BCA52141_I1825.

[Reaction sequence 5]
1. Glycerone phosphate <=> D-Glyceraldehyde 3-phosphate. D-Glyceraldehyde 3-phosphate <=> Glycerone phosphate (R01015, EC 5.3.1.1). Catalysed by triosephosphate isomerase (TIM): BCA52141_I3358.
2. D-Glyceraldehyde 3-phosphate <=> 3-Phospho-D-glyceroyl phosphate. D-Glyceraldehyde 3-phosphate + Orthophosphate + NAD+ <=> 3-Phospho-D-glyceroyl phosphate + NADH + H+ (R01061, EC 1.2.1.12). Catalysed by glyceraldehyde 3-phosphate dehydrogenase (phosphorylating): BCA52141_I2430.
3. 3-Phospho-D-glyceroyl phosphate <=> 3-Phospho-D-glycerate. ATP + 3-Phospho-D-glycerate <=> ADP + 3-Phospho-D-glyceroyl phosphate (R01512, EC 2.7.2.3). Catalysed by phosphoglycerate kinase: BCA52141_I2429.
4. 3-Phospho-D-glycerate <=> 2-Phospho-D-glycerate. 2-Phospho-D-glycerate <=> 3-Phospho-D-glycerate (R01518, EC 5.4.2.11). Catalysed by 2,3-bisphosphoglycerate-dependent phosphoglycerate mutase: BCA52141_II1491.
5. 2-Phospho-D-glycerate <=> Phosphoenolpyruvate. 2-Phospho-D-glycerate <=> Phosphoenolpyruvate + H2O (R00658, EC 4.2.1.11). Catalysed by enolase 1/2/3: BCA52141_I3366.
6. Phosphoenolpyruvate => Pyruvate. ATP + Pyruvate <=> ADP + Phosphoenolpyruvate (R00200, EC 2.7.1.40). Catalysed by pyruvate kinase: BCA52141_I2396.

[Reaction sequence 6]
1. L-Aspartate => 4-Phospho-L-aspartate. Reaction R00480 (BCA52141_I2217), as in step 1 of reaction sequence 1.
2. 4-Phospho-L-aspartate => L-Aspartate 4-semialdehyde. Reaction R02291 (BCA52141_II1788), as in step 2 of reaction sequence 1.
3. L-Aspartate 4-semialdehyde => L-Homoserine. L-Homoserine + NAD+ <=> L-Aspartate 4-semialdehyde + NADH + H+ (R01773, EC 1.1.1.3). Catalysed by homoserine dehydrogenase: BCA52141_I3148. Alternatively: L-Homoserine + NADP+ <=> L-Aspartate 4-semialdehyde + NADPH + H+ (R01775, EC 1.1.1.3). Catalysed by homoserine dehydrogenase: BCA52141_I3148.
4. L-Homoserine => O-Phospho-L-homoserine. ATP + L-Homoserine <=> ADP + O-Phospho-L-homoserine (R01771, EC 2.7.1.39). Catalysed by homoserine kinase type II: BCA52141_I0927.
5. O-Phospho-L-homoserine => L-Threonine. O-Phospho-L-homoserine + H2O <=> L-Threonine + Orthophosphate (R01466, EC 4.2.3.1). Catalysed by threonine synthase: BCA52141_I0915.

[Reaction sequence 7]
1. L-Glutamate => N-Acetyl-L-glutamate. Acetyl-CoA + L-Glutamate <=> CoA + N-Acetyl-L-glutamate (R00259, EC 2.3.1.1). Catalysed by glutamate N-acetyltransferase / amino-acid N-acetyltransferase: BCA52141_I2097.
2. N-Acetyl-L-glutamate => N-Acetyl-L-glutamate 5-phosphate. ATP + N-Acetyl-L-glutamate <=> ADP + N-Acetyl-L-glutamate 5-phosphate (R02649, EC 2.7.2.8). Catalysed by acetylglutamate kinase: BCA52141_II1531.
3. N-Acetyl-L-glutamate 5-phosphate => N-Acetyl-L-glutamate 5-semialdehyde. N-Acetyl-L-glutamate 5-semialdehyde + Orthophosphate + NADP+ <=> N-Acetyl-L-glutamate 5-phosphate + NADPH + H+ (R03443, EC 1.2.1.38). Catalysed by N-acetyl-gamma-glutamyl-phosphate reductase: BCA52141_I0469.
4. N-Acetyl-L-glutamate 5-semialdehyde => N-Acetylornithine. N-Acetylornithine + 2-Oxoglutarate <=> N-Acetyl-L-glutamate 5-semialdehyde + L-Glutamate (R02283, EC 2.6.1.11). Catalysed by acetylornithine/N-succinyldiaminopimelate aminotransferase: BCA52141_I1202.
5. N-Acetylornithine => L-Ornithine. N-Acetylornithine + L-Glutamate <=> L-Ornithine + N-Acetyl-L-glutamate (R02282, EC 2.3.1.35). Catalysed by glutamate N-acetyltransferase / amino-acid N-acetyltransferase: BCA52141_I2097.

[Reaction sequence 8]
1. D-Fructose 6-phosphate + D-Glyceraldehyde 3-phosphate <=> D-Erythrose 4-phosphate + D-Xylulose 5-phosphate (R01067, EC 2.2.1.1). Catalysed by transketolase: BCA52141_I2433.
2. D-Erythrose 4-phosphate + D-Fructose 6-phosphate <=> Sedoheptulose 7-phosphate + D-Glyceraldehyde 3-phosphate. Sedoheptulose 7-phosphate + D-Glyceraldehyde 3-phosphate <=> D-Erythrose 4-phosphate + D-Fructose 6-phosphate (R08575, EC 2.2.1.2). Catalysed by transaldolase: BCA52141_I2314.
3. Sedoheptulose 7-phosphate + D-Glyceraldehyde 3-phosphate <=> D-Ribose 5-phosphate + D-Xylulose 5-phosphate (R01641, EC 2.2.1.1). Catalysed by transketolase: BCA52141_I2433.
4. D-Xylulose 5-phosphate <=> D-Ribulose 5-phosphate. D-Ribulose 5-phosphate <=> D-Xylulose 5-phosphate (R01529, EC 5.1.3.1). Catalysed by ribulose-phosphate 3-epimerase: BCA52141_I0367.
5. D-Ribulose 5-phosphate <=> D-Ribose 5-phosphate. D-Ribose 5-phosphate <=> D-Ribulose 5-phosphate (R01056, EC 5.3.1.6). Catalysed by ribose 5-phosphate isomerase A: BCA52141_I0115.

[Reaction sequence 9]
1. 3-Phospho-D-glycerate <=> 3-Phosphonooxypyruvate. 3-Phospho-D-glycerate + NAD+ <=> 3-Phosphonooxypyruvate + NADH + H+ (R01513, EC 1.1.1.95). Catalysed by D-3-phosphoglycerate dehydrogenase / 2-oxoglutarate reductase: BCA52141_I2505, BCA52141_II0543.
2. 3-Phosphonooxypyruvate <=> O-Phospho-L-serine. O-Phospho-L-serine + 2-Oxoglutarate <=> 3-Phosphonooxypyruvate + L-Glutamate (R04173, EC 2.6.1.52). Catalysed by phosphoserine aminotransferase: BCA52141_I2500.
3. O-Phospho-L-serine => L-Serine. O-Phospho-L-serine + H2O <=> L-Serine + Orthophosphate (R00582, EC 3.1.3.3). Catalysed by phosphoserine phosphatase: BCA52141_I2956.

[Reaction sequence 10]
1. Oxaloacetate + Acetyl-CoA => Citrate. Citrate + CoA <=> Acetyl-CoA + H2O + Oxaloacetate (R00351, EC 2.3.3.1). Catalysed by citrate synthase: BCA52141_I3342.
2. Citrate => Isocitrate. Citrate <=> cis-Aconitate + H2O (R01325, EC 4.2.1.3). Catalysed by aconitate hydratase: BCA52141_I1548. Then: Isocitrate <=> cis-Aconitate + H2O (R01900, EC 4.2.1.3). Catalysed by aconitate hydratase: BCA52141_I1548. Alternatively: Citrate <=> Isocitrate (R01324, EC 4.2.1.3). Catalysed by aconitate hydratase: BCA52141_I1548.
3. Isocitrate => 2-Oxoglutarate. Isocitrate + NADP+ <=> Oxalosuccinate + NADPH + H+ (R01899, EC 1.1.1.42). Catalysed by isocitrate dehydrogenase: BCA52141_I3263. Then: Oxalosuccinate <=> 2-Oxoglutarate + CO2 (R00268, EC 1.1.1.42). Catalysed by isocitrate dehydrogenase: BCA52141_I3263. Alternatively: Isocitrate + NADP+ <=> 2-Oxoglutarate + CO2 + NADPH + H+ (R00267, EC 1.1.1.42). Catalysed by isocitrate dehydrogenase: BCA52141_I3263.

[Reaction sequence 11]
1. L-Glutamate => L-Glutamyl 5-phosphate. ATP + L-Glutamate <=> ADP + L-Glutamyl 5-phosphate (R00239, EC 2.7.2.11). Catalysed by glutamate 5-kinase: BCA52141_I2247.
2. L-Glutamyl 5-phosphate => L-Glutamate 5-semialdehyde. L-Glutamate 5-semialdehyde + Orthophosphate + NADP+ <=> L-Glutamyl 5-phosphate + NADPH + H+ (R03313, EC 1.2.1.41). Catalysed by glutamate-5-semialdehyde dehydrogenase: BCA52141_I2249.
3. L-Glutamate 5-semialdehyde => (S)-1-Pyrroline-5-carboxylate. L-Glutamate 5-semialdehyde <=> (S)-1-Pyrroline-5-carboxylate + H2O (R03314). Non-enzymatic.
4. (S)-1-Pyrroline-5-carboxylate => L-Proline. L-Proline + NADP+ <=> (S)-1-Pyrroline-5-carboxylate + NADPH + H+ (R01251, EC 1.5.1.2). Catalysed by pyrroline-5-carboxylate reductase: BCA52141_II0090.

[Reaction sequence 12]
1. Carbamoyl phosphate + L-Ornithine => L-Citrulline. Carbamoyl phosphate + L-Ornithine <=> Orthophosphate + L-Citrulline (R01398, EC 2.1.3.3). Catalysed by ornithine carbamoyltransferase: BCA52141_I1200.
2. L-Citrulline + L-Aspartate => N-(L-Arginino)succinate. ATP + L-Citrulline + L-Aspartate <=> AMP + Diphosphate + N-(L-Arginino)succinate (R01954, EC 6.3.4.5). Catalysed by argininosuccinate synthase: BCA52141_I1582.
3. N-(L-Arginino)succinate => L-Arginine + Fumarate. N-(L-Arginino)succinate <=> Fumarate + L-Arginine (R01086, EC 4.3.2.1). Catalysed by argininosuccinate lyase: BCA52141_I2039.

[Reaction sequence 13]
1. L-Serine => O-Acetyl-L-serine. L-Serine + Acetyl-CoA <=> O-Acetyl-L-serine + CoA (R00586, EC 2.3.1.30). Catalysed by serine O-acetyltransferase: BCA52141_I3167.
2. O-Acetyl-L-serine + Hydrogen sulfide => L-Cysteine. O-Acetyl-L-serine + Hydrogen sulfide <=> L-Cysteine + Acetate (R00897, EC 2.5.1.47). Catalysed by cysteine synthase: BCA52141_I0046, BCA52141_I2062.

[Reaction sequence 14 (genes listed for only part of it)]
1. Pyruvate => (S)-2-Acetolactate. (S)-2-Acetolactate + CO2 <=> 2 Pyruvate (R00226, EC 2.2.1.6). Catalysed by acetolactate synthase I/II/III large subunit: BCA52141_I2959, BCA52141_II1668; acetolactate synthase I/III small subunit: BCA52141_I2961.
2. (S)-2-Acetolactate <=> 3-Hydroxy-3-methyl-2-oxobutanoic acid (R05071, EC 1.1.1.86). Catalysed by ketol-acid reductoisomerase: BCA52141_I2975.
3. 3-Hydroxy-3-methyl-2-oxobutanoic acid => (R)-2,3-Dihydroxy-3-methylbutanoate. (R)-2,3-Dihydroxy-3-methylbutanoate + NADP+ <=> 3-Hydroxy-3-methyl-2-oxobutanoic acid + NADPH + H+ (R04440, EC 1.1.1.86). Catalysed by ketol-acid reductoisomerase: BCA52141_I2975.
* Alternative to steps 2-3: (S)-2-Acetolactate => (R)-2,3-Dihydroxy-3-methylbutanoate. (R)-2,3-Dihydroxy-3-methylbutanoate + NADP+ <=> (S)-2-Acetolactate + NADPH + H+ (R04439, EC 1.1.1.86). Catalysed by ketol-acid reductoisomerase: BCA52141_I2975.
4. (R)-2,3-Dihydroxy-3-methylbutanoate => 3-Methyl-2-oxobutanoic acid. (R)-2,3-Dihydroxy-3-methylbutanoate <=> 3-Methyl-2-oxobutanoic acid + H2O (R04441, EC 4.2.1.9). Catalysed by dihydroxy-acid dehydratase: BCA52141_I1536.
5. 3-Methyl-2-oxobutanoic acid <=> L-Valine. Reaction R01214. No gene is listed for this step.
6. New starting compound: 2-Oxobutanoate => (S)-2-Aceto-2-hydroxybutanoate. Pyruvate + 2-Oxobutanoate <=> (S)-2-Aceto-2-hydroxybutanoate + CO2 (R08648, EC 2.2.1.6). Catalysed by acetolactate synthase I/II/III large subunit: BCA52141_I2959, BCA52141_II1668; acetolactate synthase I/III small subunit: BCA52141_I2961.
7. (S)-2-Aceto-2-hydroxybutanoate <=> (R)-3-Hydroxy-3-methyl-2-oxopentanoate (R05069, EC 1.1.1.86). Catalysed by ketol-acid reductoisomerase: BCA52141_I2975.
8. (R)-3-Hydroxy-3-methyl-2-oxopentanoate => (R)-2,3-Dihydroxy-3-methylpentanoate. (R)-2,3-Dihydroxy-3-methylpentanoate + NADP+ <=> (R)-3-Hydroxy-3-methyl-2-oxopentanoate + NADPH + H+ (R05068, EC 1.1.1.86). Catalysed by ketol-acid reductoisomerase: BCA52141_I2975.
9. (R)-2,3-Dihydroxy-3-methylpentanoate => (S)-3-Methyl-2-oxopentanoic acid. (R)-2,3-Dihydroxy-3-methylpentanoate <=> (S)-3-Methyl-2-oxopentanoic acid + H2O (R05070, EC 4.2.1.9). Catalysed by dihydroxy-acid dehydratase: BCA52141_I1536.
10. (S)-3-Methyl-2-oxopentanoic acid <=> L-Isoleucine. Reaction R02199. No gene is listed for this step.

[Reaction sequence 15 (genes listed for only part of it)]
1. L-Aspartate => 4-Phospho-L-aspartate. Reaction R00480 (BCA52141_I2217), as in step 1 of reaction sequence 1.
2. 4-Phospho-L-aspartate => L-Aspartate 4-semialdehyde. Reaction R02291 (BCA52141_II1788), as in step 2 of reaction sequence 1.
3. L-Aspartate 4-semialdehyde => L-Homoserine. Reaction R01773 (BCA52141_I3148), as in step 3 of reaction sequence 6. Alternatively: Reaction R01775 (BCA52141_I3148), as in step 3 of reaction sequence 6.
4. L-Homoserine => O-Succinyl-L-homoserine. Succinyl-CoA + L-Homoserine <=> CoA + O-Succinyl-L-homoserine (R01777, EC 2.3.1.46). Catalysed by homoserine O-succinyltransferase/O-acetyltransferase: BCA52141_II0495.
5. O-Succinyl-L-homoserine => L-Cystathionine. Reaction R03260. No gene is listed for this step.
6. From the product of step 3: L-Homoserine => O-Phospho-L-homoserine. Reaction R01771 (BCA52141_I0927), as in step 4 of reaction sequence 6.
7. O-Phospho-L-homoserine => L-Cystathionine. Reaction R13363. No gene is listed for this step.
8. L-Cystathionine => L-Homocysteine. L-Cystathionine + H2O <=> L-Homocysteine + Ammonia + Pyruvate (R01286, EC 4.4.1.13). Catalysed by cysteine-S-conjugate beta-lyase: BCA52141_I0545.
9. L-Homocysteine => L-Methionine. 5-Methyltetrahydrofolate + L-Homocysteine <=> Tetrahydrofolate + L-Methionine (R00946, EC 2.1.1.13). Catalysed by 5-methyltetrahydrofolate--homocysteine methyltransferase: BCA52141_I1388.

[Reaction sequence 16]
1. Chorismate <=> Prephenate (R01715, EC 5.4.99.5). Catalysed by chorismate mutase: BCA52141_I2277.
2. Prephenate => Phenylpyruvate. Prephenate <=> Phenylpyruvate + H2O + CO2 (R01373, EC 4.2.1.51). Catalysed by prephenate dehydratase: BCA52141_I1641.
3. Phenylpyruvate => L-Phenylalanine. L-Phenylalanine + 2-Oxoglutarate <=> Phenylpyruvate + L-Glutamate (R00694, EC 2.6.1.1, 2.6.1.9). Catalysed by aspartate aminotransferase: BCA52141_I2793; histidinol-phosphate aminotransferase: BCA52141_I0697, BCA52141_I2025.

[Reaction sequence 17 (genes listed for only part of it)]
1. Pyruvate => (R)-2-Methylmalate. Reaction R07399. No gene is listed for this step.
2. (R)-2-Methylmalate => 2-Methylmaleate. (R)-2-Methylmalate <=> 2-Methylmaleate + H2O (R03896, EC 4.2.1.35). Catalysed by 3-isopropylmalate/(R)-2-methylmalate dehydratase large subunit: BCA52141_I2154; 3-isopropylmalate/(R)-2-methylmalate dehydratase small subunit: BCA52141_II1795.
3. 2-Methylmaleate => D-erythro-3-Methylmalate. 2-Methylmaleate + H2O <=> D-erythro-3-Methylmalate (R03898, EC 4.2.1.35). Catalysed by 3-isopropylmalate/(R)-2-methylmalate dehydratase large subunit: BCA52141_I2154; 3-isopropylmalate/(R)-2-methylmalate dehydratase small subunit: BCA52141_II1795.
4. D-erythro-3-Methylmalate => 2-Oxobutanoate. 2-Oxobutanoate + CO2 + NADH + H+ <=> D-erythro-3-Methylmalate + NAD+ (R00994, EC 1.1.1.85). Catalysed by 3-isopropylmalate dehydrogenase: BCA52141_II1780.

[Further reactions]
* L-Threonine => 2-Oxobutanoate. L-Threonine <=> 2-Oxobutanoate + Ammonia (R00996, EC 4.3.1.19). Catalysed by threonine dehydratase: BCA52141_I0050.
* L-Methionine => S-Adenosyl-L-methionine. Orthophosphate + Diphosphate + S-Adenosyl-L-methionine <=> ATP + L-Methionine + H2O (R00177, EC 2.5.1.6). Catalysed by S-adenosylmethionine synthetase: BCA52141_I1744.
* S-Adenosyl-L-homocysteine => S-Ribosyl-L-homocysteine. S-Adenosyl-L-homocysteine + H2O <=> S-Ribosyl-L-homocysteine + Adenine (R00194, EC 3.2.2.9). Catalysed by adenosylhomocysteine nucleosidase: BCA52141_II0687.
* L-Arginine => L-Ornithine + Urea. L-Arginine + H2O <=> L-Ornithine + Urea (R00551, EC 3.5.3.1). Catalysed by arginase: BCA52141_II1765.
* D-Fructose 1,6-bisphosphate <=> D-Glyceraldehyde 3-phosphate. D-Fructose 1,6-bisphosphate <=> Glycerone phosphate + D-Glyceraldehyde 3-phosphate (R01068, EC 4.1.2.13). Catalysed by fructose-bisphosphate aldolase, class II: BCA52141_II1811.
* Prephenate => 3-(4-Hydroxyphenyl)pyruvate. Prephenate + NAD+ <=> 3-(4-Hydroxyphenyl)pyruvate + CO2 + NADH + H+ (R01728, EC 1.3.1.12). Catalysed by cyclohexadieny/prephenate dehydrogenase: BCA52141_I2023.
* 3-(4-Hydroxyphenyl)pyruvate => L-Tyrosine. L-Tyrosine + 2-Oxoglutarate <=> 3-(4-Hydroxyphenyl)pyruvate + L-Glutamate (R00734, EC 2.6.1.1, 2.6.1.9). Catalysed by aspartate aminotransferase: BCA52141_I2793; histidinol-phosphate aminotransferase: BCA52141_I0697, BCA52141_I2025.
* L-Arogenate => L-Tyrosine. L-Arogenate + NAD+ <=> L-Tyrosine + CO2 + NADH + H+ (R00732, EC 1.3.1.43). Catalysed by cyclohexadieny/prephenate dehydrogenase: BCA52141_I2023.
* L-Arogenate => L-Phenylalanine. L-Arogenate <=> L-Phenylalanine + H2O + CO2 (R00691, EC 4.2.1.51). Catalysed by prephenate dehydratase: BCA52141_I1641.
* D-Ribose 5-phosphate => 5-Phospho-alpha-D-ribose 1-diphosphate. ATP + D-Ribose 5-phosphate <=> AMP + 5-Phospho-alpha-D-ribose 1-diphosphate (R01049, EC 2.7.6.1). Catalysed by ribose-phosphate pyrophosphokinase: BCA52141_I2734.
* Pyruvate => Oxaloacetate. ATP + Pyruvate + HCO3- <=> ADP + Orthophosphate + Oxaloacetate (R00344, EC 6.4.1.1). Catalysed by pyruvate carboxylase: BCA52141_I2353.
* 3-Methyl-2-oxobutanoic acid => alpha-Isopropylmalate. alpha-Isopropylmalate + CoA <=> Acetyl-CoA + 3-Methyl-2-oxobutanoic acid + H2O (R01213, EC 2.3.3.13). Catalysed by 2-isopropylmalate synthase: BCA52141_I0640, BCA52141_I2676.
* alpha-Isopropylmalate => (2R,3S)-3-Isopropylmalate. (2R,3S)-3-Isopropylmalate <=> alpha-Isopropylmalate (R10170, EC 4.2.1.33). Catalysed by 3-isopropylmalate/(R)-2-methylmalate dehydratase large subunit: BCA52141_I2154; 3-isopropylmalate/(R)-2-methylmalate dehydratase small subunit: BCA52141_II1795.
* (2R,3S)-3-Isopropylmalate => 4-Methyl-2-oxopentanoate. (2R,3S)-3-Isopropylmalate + NAD+ <=> 4-Methyl-2-oxopentanoate + CO2 + NADH + H+ (R10052, EC 1.1.1.85). Catalysed by 3-isopropylmalate dehydrogenase: BCA52141_II1780.
* L-Aspartate <=> Oxaloacetate. L-Aspartate + 2-Oxoglutarate <=> Oxaloacetate + L-Glutamate (R00355, EC 2.6.1.1). Catalysed by aspartate aminotransferase: BCA52141_I2793.
* L-Glutamate => L-Glutamine. ATP + L-Glutamate + Ammonia <=> ADP + Orthophosphate + L-Glutamine (R00253, EC 6.3.1.2). Catalysed by glutamine synthetase: BCA52141_I0125, BCA52141_II0117, BCA52141_II0173.
* L-Glutamine => L-Glutamate. 2 L-Glutamate + NADP+ <=> L-Glutamine + 2-Oxoglutarate + NADPH + H+ (R00114, EC 1.4.1.13). Catalysed by glutamate synthase (NADPH) large chain: BCA52141_II1160; glutamate synthase (NADPH) small chain: BCA52141_II1158.
* L-Threonine <=> Glycine. L-Threonine <=> Glycine + Acetaldehyde (R00751, EC 4.1.2.48). Catalysed by threonine aldolase: BCA52141_II1161.
* Glycine <=> L-Serine. 5,10-Methylenetetrahydrofolate + Glycine + H2O <=> Tetrahydrofolate + L-Serine (R00945, EC 2.1.2.1). Catalysed by glycine hydroxymethyltransferase: BCA52141_I0510.
* L-Serine => Pyruvate. L-Serine <=> Pyruvate + Ammonia (R00220, EC 4.3.1.17, 4.3.1.19). Catalysed by L-serine dehydratase: BCA52141_I3301; threonine dehydratase: BCA52141_I0050.
* L-Ornithine => L-Proline. L-Ornithine <=> L-Proline + Ammonia (R00671, EC 4.3.1.12). Catalysed by ornithine cyclodeaminase: BCA52141_II1767.
* (S)-1-Pyrroline-5-carboxylate => L-Proline. L-Proline + NAD+ <=> (S)-1-Pyrroline-5-carboxylate + NADH + H+ (R01248, EC 1.5.1.2). Catalysed by pyrroline-5-carboxylate reductase: BCA52141_II0090.
* O-Phospho-L-serine => L-Cysteine. O-Phospho-L-serine + Hydrogen sulfide <=> L-Cysteine + Orthophosphate (R07274, EC 2.5.1.47). Catalysed by cysteine synthase: BCA52141_I0046, BCA52141_I2062.
* L-Histidinol => L-Histidine. L-Histidinol + 2 NAD+ + H2O <=> L-Histidine + 2 NADH + 2 H+ (R01158, EC 1.1.1.23). Catalysed by histidinol dehydrogenase: BCA52141_I1279.

This pathway is Biosynthesis of amino acids - Brucella canis HSK A52141.
KEGG pathway bsk01230
Class: Pathway map

[Modules complete in this genome]
* Serine biosynthesis, glycerate-3P => serine (M00020)
* Cysteine biosynthesis, serine => cysteine (M00021)
* Shikimate pathway, phosphoenolpyruvate + erythrose-4P => chorismate (M00022)
* Tryptophan biosynthesis, chorismate => tryptophan (M00023)
* Histidine biosynthesis, PRPP => histidine (M00026)
* Ornithine biosynthesis, glutamate => ornithine (M00028)
* Citrate cycle, first carbon oxidation, oxaloacetate => 2-oxoglutarate (M00010)
* Glycolysis, core module involving three-carbon compounds (M00002)
* PRPP biosynthesis, ribose-5P => PRPP (M00005)
* Pentose phosphate pathway, non-oxidative phase, fructose-6P => ribose-5P (M00007)
* Proline biosynthesis, glutamate => proline (M00015)
* Lysine biosynthesis, succinyl-DAP pathway, aspartate => lysine (M00016)
* Threonine biosynthesis, aspartate => homoserine => threonine (M00018)
* Leucine biosynthesis, 2-oxoisovalerate => 2-oxoisocaproate (M00432)
* Arginine biosynthesis, ornithine => arginine (M00844)
